A KEGG organism pathway
Organism: Arthrobacter sp. EM1 (Prokaryotes > Bacteria > Actinomycetota > Arthrobacter)
Projected from a reference pathway through KEGG orthologs, so not all of it need apply to this organism.
Only part of this genome's gene assignments is listed here.

Reactions:
- dTDP-glucose => dTDP-4-oxo-6-deoxy-D-glucose. dTDP-glucose <=> dTDP-4-oxo-6-deoxy-D-glucose + H2O (R06513, EC 4.2.1.46). Catalysed by dTDP-glucose 4,6-dehydratase: rfbB (QI450_10115).
- UDP-2-acetamido-2,6-dideoxy-beta-L-talose <=> UDP-N-acetyl-beta-L-fucosamine (R10676, EC 5.1.3.28). Catalysed by UDP-N-acetyl-L-fucosamine synthase: wecB (QI450_11190).
- N-Acetyl-alpha-D-glucosamine 1-phosphate => UDP-N-acetyl-alpha-D-glucosamine. UTP + N-Acetyl-alpha-D-glucosamine 1-phosphate <=> Diphosphate + UDP-N-acetyl-alpha-D-glucosamine (R00416, EC 2.7.7.23). Catalysed by bifunctional UDP-N-acetylglucosamine pyrophosphorylase / glucosamine-1-phosphate N-acetyltransferase: glmU (QI450_03280).

This pathway is O-Antigen nucleotide sugar biosynthesis - Arthrobacter sp. EM1.
KEGG pathway arte00541
Class: Metabolism > Glycan biosynthesis and metabolism

Modules complete in this genome:
- dTDP-L-Rha biosynthesis, Glc-1P => dTDP-L-Rha (M00793)
